One subsystem of 163665.0 (lanl/friendlyNets), a genome-scale metabolic model of Dysgonomonas mossii: 14 reactions and 9 genes.
The model file names no subsystems; reactions are grouped by the subsystem or pathway that their identifiers have in BiGG, VMH, KEGG or MetaCyc, so a group may be only a fragment of its pathway.

1. L-aspartate-4-semialdehyde hydro-lyase [adding pyruvate and cyclizing; (2S,4S)-4-hydroxy-2,3,4,5-tetrahydrodipicolinate-forming], EC 4.3.3.7
   Pyruvate + L-Aspartate4-semialdehyde ⇌ (2S,4S)-4-Hydroxy-2,3,4,5-tetrahydrodipicolinate + H2O + H+  (cytosol)
   Genes: MBN9302990.1

2. 2,3,4,5-tetrahydrodipicolinate:NADP+ 4-oxidoreductase
   H2O + NADP + tetrahydrodipicolinate ⇌ NADPH + H+ + (2S,4S)-4-Hydroxy-2,3,4,5-tetrahydrodipicolinate  (cytosol)
   Genes: MBN9302949.1

3. 2,3,4,5-tetrahydrodipicolinate:NAD+ 4-oxidoreductase, EC 1.17.1.8
   H2O + NAD + tetrahydrodipicolinate ⇌ NADH + H+ + (2S,4S)-4-Hydroxy-2,3,4,5-tetrahydrodipicolinate  (cytosol)
   Genes: MBN9302949.1

4. LL-2,6-Diaminoheptanedioate 2-epimerase, EC 5.1.1.7
   LL-2,6-Diaminopimelate ⇌ meso-2,6-Diaminopimelate  (cytosol)
   Genes: MBN9301409.1

5. UDP-N-acetylmuramoyl-L-alanyl-D-glutamate:(L)-meso-2,6-diaminoheptanedioate gamma-ligase (ADP-forming), EC 6.3.2.13
   UDP-N-acetylmuramoyl-L-alanyl-D-glutamate + ATP + meso-2,6-Diaminopimelate → ADP + Phosphate + H+ + UDP-N-acetylmuramoyl-L-alanyl-D-gamma-glutamyl-meso-2-6-diaminopimelate  (cytosol)
   Genes: MBN9301020.1

6. UDP-N-acetylmuramoyl-L-alanyl-D-glutamyl-meso-2,6-diaminoheptanedioate:D-alanyl-D-alanine ligase(ADP-forming), EC 6.3.2.10, 6.3.2.15
   ATP + Ala-Ala + UDP-N-acetylmuramoyl-L-alanyl-D-gamma-glutamyl-meso-2-6-diaminopimelate → ADP + Phosphate + H+ + UDP-N-acetylmuramoyl-L-alanyl-D-glutamyl-6-carboxy-L-lysyl-D-alanyl- D-alanine  (cytosol)
   Genes: MBN9301920.1 or MBN9300661.1

7. meso-2,6-diaminoheptanedioate:NADP+ oxidoreductase (deaminating), EC 1.4.1.16
   H2O + NADP + meso-2,6-Diaminopimelate ⇌ L-2-Amino-6-oxopimelate + NADPH + NH3 + H+  (cytosol)
   Genes: MBN9302222.1

8. rxn03012, EC 3.5.99.-
   L-2-Amino-6-oxopimelate → H2O + H+ + tetrahydrodipicolinate  (cytosol)

9. 2,3,4,5-Tetrahydrodipicolinate:NADP+ oxidoreductase, EC 1.3.1.26
   NADP + tetrahydrodipicolinate ⇌ NADPH + H+ + Dihydrodipicolinate  (cytosol)
   Genes: MBN9302949.1

10. Acetyl-CoA:L-2,3,4,5-tetrahydrodipicolinate N2-acetyltransferase, EC 2.3.1.89
   H2O + Acetyl-CoA + tetrahydrodipicolinate → CoA + L-2-Acetamido-6-oxopimelate  (cytosol)

11. Acetyl-L,L-diaminopimelate aminotransferase, EC 2.6.1.-
   L-2-Acetamido-6-oxopimelate + L-Glutamate → N-acetyl-LL-2,6-diaminopimelate + 2-Oxoglutarate  (cytosol)

12. LL-2,6-diaminoheptanedioate:2-oxoglutarate aminotransferase, EC 2.6.1.83
   2-Oxoglutarate + LL-2,6-Diaminopimelate → tetrahydrodipicolinate + H2O + L-Glutamate + H+  (cytosol)
   Genes: MBN9301410.1

13. N6-Acetyl-LL-2,6-diaminoheptanedioate amidohydrolase, EC 3.5.1.47
   H2O + N-acetyl-LL-2,6-diaminopimelate → Acetate + LL-2,6-Diaminopimelate  (cytosol)

14. meso-2,6-diaminoheptanedioate carboxy-lyase (L-lysine-forming), EC 4.1.1.20
   H+ + meso-2,6-Diaminopimelate → CO2 + L-Lysine  (cytosol)
   Genes: MBN9300477.1

Genes: MBN9301409.1, MBN9301020.1, MBN9302222.1, MBN9300477.1, MBN9301410.1, MBN9301920.1, MBN9300661.1, MBN9302949.1, MBN9302990.1

Subsystem: Lysine biosynthesis